Starch and sucrose metabolism in Brevibacillus borstelensis AK1
Subsystem of AGORA 1.03 Brevibacillus borstelensis AK1, a genome-scale metabolic model of Brevibacillus borstelensis AK1. It holds 3 reactions and 4 genes.

1. 3 phospho D glyceroyl phosphate alpha D glucose 1 phosphate 6 phosphotransferase
   3-Phospho-D-glyceroyl phosphate + D-Glucose 1-phosphate <-> 3-Phospho-D-glycerate + Alpha-D-Glucose 1,6-bisphosphate  (cytosol)
   Genes: g.31926.CDS.2302

2. maltose trehalose isomerase, EC 5.4.99.16
   Trehalose <-> Maltose  (cytosol)
   Genes: g.31926.CDS.2422 or g.31926.CDS.1101

3. maltose O-acetyltransferase, EC 2.3.1.79
   Acetyl-CoA + Maltose <-> Acetyl-maltose + Coenzyme A  (cytosol)
   Genes: g.31926.CDS.3575